Carbon fixation pathways in prokaryotes in Treponema pallidum subsp. pertenue (strain Samoa D)
Subsystem of Path2Models BMID000000140755, a genome-scale metabolic model of Treponema pallidum subsp. pertenue (strain Samoa D). It holds 8 reactions and 9 genes.
The model assigns no subsystems; reactions are grouped by the KEGG pathway of their KEGG reaction, so a group may be only a fragment of its pathway. Arrows are two-way because the pipeline did not curate directions.

reaction | equation | compartment | EC | gene rule | PMID
acetyl-CoA:phosphate acetyltransferase | CoA + acetyl phosphate(2-) <=> acetyl-CoA(4-) + phosphate | intracellular | 2.3.1.8 | TPESAMD_0094 | -
pyruvate:ferredoxin 2-oxidoreductase (CoA-acetylating) | H(+) + CO(2) + reduced ferredoxin + acetyl-CoA(4-) <=> CoA + oxidized ferredoxin + pyruvate | intracellular | 1.2.7.-, 1.2.7.1 | TPESAMD_0939 | -
ATP:pyruvate,phosphate phosphotransferase | pyruvate + ATP + phosphate <=> H(+) + diphosphate(3-) + AMP + phosphoenolpyruvate | intracellular | 2.7.9.1 | TPESAMD_0746 | -
phosphate:oxaloacetate carboxy-lyase (adding phosphate;phosphoenolpyruvate-forming) | H(+) + oxaloacetate + phosphate <=> CO(2) + H2O + phosphoenolpyruvate | intracellular | 4.1.1.31 | TPESAMD_0122 | -
Pyruvate:carbon-dioxide ligase (ADP-forming) | pyruvate + ATP + bicarbonate <=> H(+) + oxaloacetate + ADP + phosphate | intracellular | 6.4.1.1 | TPESAMD_0055 or TPESAMD_0056 or TPESAMD_0057 | -
ATP:acetate phosphotransferase | acetyl phosphate(2-) + ADP <=> acetate + ATP | intracellular | 2.7.2.1, 2.7.2.15 | TPESAMD_0476 | -
5,10-methylenetetrahydrofolate:NADP+ oxidoreductase | (6R)-5,10-methylenetetrahydrofolate + NADP(+) <=> (6R)-5,10-methenyltetrahydrofolate + NADPH | intracellular | 1.5.1.5 | TPESAMD_0732 | -
5,10-Methenyltetrahydrofolate 5-hydrolase (decyclizing) | H2O + (6R)-5,10-methenyltetrahydrofolate <=> H(+) + 10-formyltetrahydrofolate(2-) | intracellular | 3.5.4.9, 6.3.4.3 | TPESAMD_0732 | -